superpathway of branched chain amino acid biosynthesis in Dialister sp. CAG:486
Subsystem of 1262870.0 (lanl/friendlyNets), a genome-scale metabolic model of Dialister sp. CAG:486. It holds 3 reactions.
The model file names no subsystems; reactions are grouped by the subsystem or pathway that their identifiers have in BiGG, VMH, KEGG or MetaCyc, so a group may be only a fragment of its pathway.

1. rxn45899_c0
   L-Threonine => 2-Aminobut-2-enoate + H2O  (cytosol)

2. rxn47659_c0
   2-Aminobut-2-enoate => 2-iminiobutanoate  (cytosol)

3. rxn43798_c0, EC 3.5.99.10
   H2O + 2-iminiobutanoate => NH3 + 2-Oxobutyrate  (cytosol)